# alpha-Linolenic acid metabolism - Bacillus sp. SB49
KEGG pathway basb00592
Organism: Bacillus sp. SB49 (Prokaryotes > Bacteria > Bacilli > Bacillus)
Projected from a reference pathway through KEGG orthologs, so not all of it need apply to this organism.
Class: Metabolism > Lipid metabolism

[Reactions]
3-Oxo-OPC8-CoA => OPC6-CoA. OPC6-CoA + Acetyl-CoA <=> CoA + 3-Oxo-OPC8-CoA (R07891, EC 2.3.1.16). Catalysed by acetyl-CoA acyltransferase: M662_14005, M662_18405.
3-Oxo-OPC6-CoA => OPC4-CoA. OPC4-CoA + Acetyl-CoA <=> CoA + 3-Oxo-OPC6-CoA (R07895, EC 2.3.1.16). Catalysed by acetyl-CoA acyltransferase: M662_14005, M662_18405.
3-Oxo-OPC4-CoA => (+)-7-Isojasmonic acid CoA. (+)-7-Isojasmonic acid CoA + Acetyl-CoA <=> CoA + 3-Oxo-OPC4-CoA (R07899, EC 2.3.1.16). Catalysed by acetyl-CoA acyltransferase: M662_14005, M662_18405.
